1496.0 (lanl/friendlyNets), a genome-scale metabolic model of Clostridioides difficile: subsystems with one or two reactions
The model file names no subsystems; reactions are grouped by the subsystem or pathway that their identifiers have in BiGG, VMH, KEGG or MetaCyc, so a group may be only a fragment of its pathway.

- H2O + Isochorismate -> Pyruvate + 2,3-Dihydroxy-2,3-dihydrobenzoate in the cytosol. Isochorismate pyruvate-hydrolase (EC 3.3.2.1), encoded by WP_107614910.1 or WP_003429378.1.
Subsystem: Biosynthesis of siderophore group nonribosomal peptides

- NADP + (S)-3-Hydroxybutyryl-CoA <-> NADPH + Acetoacetyl-CoA + H+ in the cytosol. (S)-3-Hydroxybutanoyl-CoA:NADP+ oxidoreductase (EC 1.1.1.157), encoded by KNZ77_RS05255.
- 3-oxoadipate-enol-lactone + H2O -> 3-Oxoadipate + H+ in the cytosol. 4-Carboxymethylbut-3-en-4-olide enol-lactonohydrolase (EC 3.1.1.24), encoded by WP_262052951.1.
Subsystem: Benzoate degradation

- S-Ribosylhomocysteine -> Homocysteine + 4-5-dihydroxy-2-3-pentanedione in the cytosol. S-ribosylhomocysteine lyase (EC 4.4.1.21), encoded by WP_262053244.1.
Subsystem: S-adenosyl-L-methionine cycle I

- D-Arabinose5-phosphate <-> D-Ribulose5-phosphate in the cytosol. D-arabinose-5-phosphate aldose-ketose-isomerase (EC 5.3.1.13), encoded by WP_107618544.1 or KNZ77_RS14940.
Subsystem: superpathway of (Kdo)2-lipid A biosynthesis

- H2O + PPi -> 2 Phosphate + H+ in the cytosol. diphosphate phosphohydrolase (EC 3.6.1.1), encoded by WP_262053065.1.
Subsystem: (aminomethyl)phosphonate degradation

- ATP + Acetate <-> Acetylphosphate + ADP in the cytosol. ATP:acetate phosphotransferase (EC 2.7.2.1, 2.7.2.15), encoded by WP_003419109.1.
Subsystem: Taurine and hypotaurine metabolism

- 2 Acetyl-CoA <-> CoA + Acetoacetyl-CoA in the cytosol. Acetyl-CoA:acetyl-CoA C-acetyltransferase (EC 2.3.1.9), encoded by WP_262053550.1 or KNZ77_RS05260 or WP_262053550.1 or WP_262053673.1.
Subsystem: Fatty Acid Degradation

- L-3-Cyanoalanine + L-Glutamate <-> gamma-Glutamyl-beta-cyanoalanine + H2O in the cytosol. (5-Glutamyl)-peptide:amino-acid 5-glutamyltransferase (EC 2.3.2.2), encoded by WP_262052615.1.
Subsystem: Cyanoamino acid metabolism

- L-Aspartate4-semialdehyde + Pyruvate -> Dihydrodipicolinate + 2 H2O + H+ in the cytosol. L-Aspartate-4-semialdehyde hydro-lyase (adding pyruvate and cyclizing) (EC 4.2.1.52), encoded by dapA or WP_070112902.1.
Subsystem: L-lysine biosynthesis I

- Sedoheptulose 1,7-bisphosphate <-> D-Erythrose4-phosphate + Glycerone-phosphate in the cytosol. Sedoheptulose 1,7-bisphosphate D-glyceraldehyde-3-phosphate-lyase (EC 4.1.2.-, 4.1.2.13), encoded by fba.
- D-fructose-6-phosphate + Glyceraldehyde3-phosphate <-> D-Xylulose5-phosphate + D-Erythrose4-phosphate in the cytosol. D-Fructose 6-phosphate:D-glyceraldehyde-3-phosphate glycolaldehyde transferase (EC 2.2.1.1), encoded by WP_262053488.1 or WP_003430702.1 or WP_262053281.1 or WP_262053487.1 or WP_003423126.1 or KNZ77_RS17415.
Subsystem: Carbon fixation in photosynthetic organisms

- Acrylyl-CoA + NADPH <-> Propionyl-CoA + NADP in the cytosol. propanoyl-CoA:NADP+ 2-oxidoreductase (EC 1.3.1.-, 1.3.1.84), encoded by WP_003426692.1.
Subsystem: Carbon fixation pathways in prokaryotes

- Lipoate + ATP -> Lipoyl-AMP + PPi in the cytosol. ATP:lipoate adenylyltransferase (EC 2.7.7.63), encoded by WP_262053198.1 or WP_262052890.1 or WP_003430108.1.
- (R)-Lipoic acid + ATP -> PPi + Lipoyl-AMP in the cytosol. ATP:lipoate adenylyltransferase (EC 2.7.7.63), encoded by WP_262053198.1 or WP_262052890.1 or WP_003430108.1.
Subsystem: Lipoic acid metabolism

- HCN + H2S2O3 <-> Thiocyanate + H+ + Sulfite in the cytosol. thiosulfate:cyanide sulfurtranserase (EC 2.8.1.1), encoded by WP_003429761.1 or WP_003425458.1.
- 3-phosphoadenylylsulfate + trdrd -> Adenosine 3-5-bisphosphate + H+ + Sulfite + trdox in the cytosol. adenosine 3',5'-bisphosphate,sulfite:oxidized-thioredoxin oxidoreductase (3'-phosphoadenosine-5'-phosphosulfate -forming) (EC 1.8.4.8), encoded by WP_004453775.1 or trxA or trxA.
Subsystem: Sulfur metabolism

- O2 + H2O2 -> 2 O2- + 2 H+ in the cytosol. Superoxide:superoxide oxidoreductase (EC 1.15.1.1), encoded by WP_021366642.1.
Subsystem: superoxide radicals degradation

- Choline sulfate + H2O -> Sulfate + H+ + Choline in the cytosol. Choline sulfate sulfohydrolase (EC 3.1.6.6), encoded by WP_262052844.1.
Subsystem: choline-O-sulfate degradation

- Acetoacetate + Butyryl-CoA <-> Butyrate + Acetoacetyl-CoA in the cytosol. Butanoyl-CoA:acetoacetate CoA-transferase (EC 2.8.3.9), encoded by KNZ77_RS13200 or WP_003427066.1.
- 2-Oxo-6-aminocaproate -> delta1-Piperideine-2-carboxylate + H2O + H+ in the cytosol. 6-Amino-2-oxohexanoate cyclation, no gene assigned.
Subsystem: Lysine degradation

- Farnesyldiphosphate + Isopentenyldiphosphate -> trans,trans,cis-Geranylgeranyl diphosphate + PPi + H+ in the cytosol. Farnesyl diphosphate:Isopentenyl diphosphate farnesyl cistransferase (EC 2.5.1.-), encoded by uppS or KNZ77_RS10460.
Subsystem: rubber biosynthesis

- Glycerone + Phosphoenolpyruvate <-> Pyruvate + Glycerone-phosphate in the cytosol. Phosphoenolpyruvate:glycerone phosphotransferase (EC 2.7.1.121), encoded by KNZ77_RS13625.
Subsystem: glycerol degradation V

- GSH + H2O <-> L-Glutamate + Cys-Gly in the cytosol. glutathione gamma-glutamylaminopeptidase (EC 2.3.2.2, 3.4.19.13), encoded by WP_262052615.1.
- Cys-Gly + H2O <-> Glycine + L-Cysteine in the cytosol. L-cysteinylglycine dipeptidase (EC 3.4.11.1, 3.4.11.2, 3.4.11.23), encoded by WP_262052547.1 or map or WP_003430749.1 or WP_038810026.1 or KNZ77_RS12865 or WP_262052702.1.
Subsystem: Glutathione metabolism

- ADP [cytosol] + Phosphate [cytosol] + 4 H+ [extracellular space] <-> H2O [cytosol] + ATP [cytosol] + 3 H+ [cytosol]. F(1)-ATPase (EC 3.6.3.14, 7.1.2.2), encoded by atpF or WP_003421371.1 or atpE or (KNZ77_RS17470 and atpD and (WP_003425867.1 or WP_003425864.1) and WP_003425854.1 and atpC and WP_262053280.1).
- ADP [cytosol] + Phosphate [cytosol] + 4 H+ [extracellular space] -> H2O [cytosol] + ATP [cytosol] + 3 H+ [cytosol]. coupling factors (F0, F1 and CF1) (EC 3.6.3.14, 7.1.2.2), no gene assigned.
Subsystem: ATP biosynthesis

- H+ + Fumarate + Acetoacetate <-> Fumarylacetoacetate + H2O in the cytosol. 4-fumarylacetoacetate fumarylhydrolase (EC 3.7.1.2), encoded by WP_262053529.1 or WP_022616776.1.
Subsystem: Tyrosine metabolism

- S-Adenosyl-L-methionine + UroporphyrinogenIII <-> Precorrin 1 + S-Adenosyl-homocysteine + H+ in the cytosol. S-adenosyl-L-methionine:uroporphyrinogen-III C-methyltransferase (EC 2.1.1.107), encoded by WP_262053300.1.
- S-Adenosyl-L-methionine + Precorrin 1 <-> S-Adenosyl-homocysteine + Precorrin 2 in the cytosol. S-adenosyl-L-methionine:precorrin-1 C-methyltransferase (EC 2.1.1.107), encoded by WP_262053300.1.
Subsystem: adenosylcobalamin biosynthesis II (aerobic)

- L-Alanine <-> D-Alanine in the cytosol. alanine racemase (EC 5.1.1.1), encoded by WP_021359925.1 or WP_262052309.1 or WP_262053857.1.
- ATP + 2 D-Alanine -> ADP + Phosphate + H+ + Ala-Ala in the cytosol. D-AlanineD-Alanine ligase (ADP-forming) (EC 6.3.2.4), encoded by KNZ77_RS06865.
Subsystem: D-Alanine metabolism

- D-Lactate + Ubiquinone-8 -> Pyruvate + Ubiquinol-8 in the cytosol. D-lactate dehydrogenase (EC 1.1.-.-, 1.1.2.4, 1.1.5.-), encoded by WP_003427769.1.
Subsystem: superpathway of methylglyoxal degradation

- NADH + H+ + Ubiquinone-8 -> NAD + Ubiquinol-8 in the cytosol. dihydronicotinamide adenine dinucleotide-coenzyme Q reductase (EC 1.6.5.2, 1.6.5.3, 1.6.5.9), encoded by WP_262053733.1 or WP_262052467.1.
Subsystem: aerobic respiration I (cytochrome c)

- NAD + (R)-3-Hydroxybutanoate <-> NADH + H+ + Acetoacetate in the cytosol. (R)-3-Hydroxybutanoate:NAD+ oxidoreductase (EC 1.1.1.30), encoded by WP_262053672.1.
- Succinyl-CoA + Acetoacetate <-> Succinate + Acetoacetyl-CoA in the cytosol. succinyl-CoA:acetoacetate CoA-transferase (EC 2.8.3.5), encoded by WP_003427066.1 and KNZ77_RS13200.
Subsystem: Synthesis and degradation of ketone bodies

- ACTN + NAD + CoA <-> NADH + Acetyl-CoA + H+ + Acetaldehyde in the cytosol. acetyl-CoA:acetoin O-acetyltransferase (EC 2.3.1.190), encoded by WP_262053204.1 or WP_262053205.1.
Subsystem: acetoin degradation

- Geranylgeranyl diphosphate + Isopentenyldiphosphate -> pendp + PPi + H+ in the cytosol. geranylgeranyl-diphosphate:isopentenyl-diphosphate transtransferase (EC 2.5.1.81), encoded by KNZ77_RS16640.
Subsystem: ophiobolin F biosynthesis

- Hg + NADP <-> NADPH + H+ + Hg2+ in the cytosol. Hg:NADP+ oxidoreductase (EC 1.16.1.1), encoded by WP_262053525.1.
Subsystem: phenylmercury acetate degradation

- Acetyl-CoA + Propionyl-CoA <-> 2-Methylacetoacetyl-CoA + CoA in the cytosol. acetyl-CoA:propanoyl-CoA 2-C-acetyltransferase (EC 2.3.1.16, 2.3.1.9), encoded by WP_262053550.1.
- L-Glutamate + 4MOP -> 2-Oxoglutarate + L-Leucine in the cytosol. L-Leucine:2-oxoglutarate aminotransferase (EC 2.6.1.42, 2.6.1.6, 2.6.1.67), no gene assigned.
Subsystem: Valine, leucine and isoleucine degradation

- Selenide + H2O + ATP -> Selenophosphate + Phosphate + AMP + 2 H+ in the cytosol. ATP:selenide, water phosphotransferase (EC 2.7.9.3), encoded by WP_077703962.1.
Subsystem: Selenocompound metabolism

- ATP + CoA + ocdca -> strcoa + PPi + AMP + H+ in the cytosol. acyl-coenzyme A ligase (EC 6.2.1.3), encoded by WP_262053551.1.
- ATP + CoA + Myristic acid -> PPi + AMP + H+ + Myristoyl-CoA in the cytosol. acyl-coenzyme A ligase (EC 6.2.1.3), encoded by WP_262053551.1.
Subsystem: long-chain fatty acid activation

- beta-Alanine + NADH + 2 H+ <-> 3-Aminopropanal + H2O + NAD in the cytosol. 3-aminopropanal:NAD+ oxidoreductase (EC 1.2.1.-, 1.2.1.19, 1.2.1.3), encoded by WP_243162752.1.
- ATP + beta-Alanine + Pantoate -> PPi + AMP + 2 H+ + PAN in the cytosol. (R)-Pantoate:beta-alanine ligase (AMP-forming) (EC 6.3.2.1), encoded by WP_074141577.1.
Subsystem: beta-Alanine metabolism

- UDP-N-acetylglucosamine + H+ + HMA -> UDP-3-O-(beta-hydroxymyristoyl)-N-acetylglucosamine + ACP in the cytosol. (R)-3-Hydroxytetradecanoly-[acyl-carrier-protein]:UDP-N-acetyl-glucosamine 3-O-(3-hydroxytetradecanoyl)transferase (EC 2.3.1.129), encoded by acpP or acpP.
Subsystem: Lipopolysaccharide biosynthesis

- Decanoate + ATP + ACP -> PPi + AMP + H+ + Decanoyl-ACP in the cytosol. acyl-[acyl-carrier-protein] synthetase  (n-C10:0) (EC 6.2.1.20), encoded by acpP or acpP.
Subsystem: 9-decynoate biosynthesis

- L-alanine-D-glutamate <-> L-alanine-L-glutamate in the cytosol. L-alanyl-gamma-glutamate epimerase (EC 5.1.1.-, 5.1.1.20), encoded by WP_262052674.1.
Subsystem: muropeptide degradation

- ATP + Sedoheptulose7-phosphate -> ADP + H+ + Sedoheptulose 1,7-bisphosphate in the cytosol. ATP:Sedoheptulose 7-phosphate 1-phosphotransferase (EC 2.7.1.11), encoded by pfkA.
Subsystem: sedoheptulose bisphosphate bypass

- alpha-L-Rhamnose <-> beta-L-Rhamnose in the cytosol. RXN0-5306 (EC 5.1.3.-, 5.1.3.32), encoded by WP_021363231.1.
Subsystem: superpathway of fucose and rhamnose degradation

- (2R,5Z)-4-methyl-5-[2-(phosphonatooxy)ethylidene]-2,5-dihydro-1,3-thiazole-2-carboxylate + 2 H+ + 4-Amino-2-methyl-5-diphosphomethylpyrimidine -> CO2 + PPi + Thiamine phosphate in the cytosol. thiamin phosphate synthase (EC 2.5.1.3), encoded by thiE.
Subsystem: thiamine diphosphate biosynthesis I (E. coli)

- Adenylated-ThiS-Proteins + PPi -> ATP + C-terminal Gly-Gly residue in the cytosol. ATP:[ThiS] adenylyltransferase (EC 2.7.7.73, 2.7.7.M15), encoded by WP_262053892.1.
- C-terminal Gly-Gly residue + 2 H2O + H+ + (2R,5Z)-4-methyl-5-[2-(phosphonatooxy)ethylidene]-2,5-dihydro-1,3-thiazole-2-carboxylate -> Iminoglycine + C-terminal Gly-NH-CH(2)-C(O)SH residue + 1-deoxy-D-xylulose5-phosphate in the cytosol. thiazole synthase (EC 2.8.1.10), encoded by WP_038811252.1.
Subsystem: thiazole biosynthesis II (aerobic bacteria)

- H+ + Molybdopterin + Mo-molybdopterin <-> H2O + bis(molybdenum cofactor) in the cytosol. rxn41683_c0, encoded by WP_262052295.1 or WP_262052508.1.
- bis(molybdenum cofactor) + 2 GTP <-> bis(guanylyl molybdopterin) cofactor + 2 PPi in the cytosol. rxn44539_c0 (EC 2.7.7.77), encoded by WP_262052295.1 or WP_262052508.1.
Subsystem: bis(guanylyl molybdenum cofactor) biosynthesis

- CTP + Mo-molybdopterin <-> MCD + PPi in the cytosol. molybdenum cofactor cytidylyltransferase (EC 2.7.7.76), encoded by WP_262052296.1.
Subsystem: cytidylyl molybdenum cofactor biosynthesis

- NADPH + S-Adenosyl-L-methionine + L-Tyrosine <-> p-Cresol + NADP + L-Methionine + 5'-Deoxyadenosine + Iminoglycine in the cytosol. rxn42709_c0 (EC 4.1.99.19), encoded by WP_038811255.1.
Subsystem: thiazole biosynthesis I (facultative anaerobic bacteria)

- GTP + Mo-molybdopterin <-> MGD + PPi in the cytosol. MobA (EC 2.7.7.77), encoded by WP_262052295.1 or WP_262052508.1.
Subsystem: guanylyl molybdenum cofactor biosynthesis

- Corrinoid-Fe-S-proteins + Acetyl-CoA <-> CH3-Co(III)FeSP + CoA + CO in the cytosol. acetyl-CoA:corrinoid protein O-acetyltransferase (EC 2.3.1.169), encoded by acsB.
- 2 Oxidized-ferredoxins + H2O + CO <-> 2 Reduced-ferredoxins + CO2 + 3 H+ in the cytosol. rxn40505_c0 (EC 1.2.7.4), encoded by WP_003432268.1 or cooS.
Subsystem: reductive acetyl coenzyme A pathway I (homoacetogenic bacteria)

- NAD + CoA + Pyruvate -> NADH + CO2 + Acetyl-CoA in the cytosol. pyruvate:NAD+ 2-oxidoreductase (CoA-acetylating) (EC 1.2.1.-, 1.2.1.M10, 1.2.4.1), encoded by WP_003436922.1.
Subsystem: pyruvate fermentation to acetate and lactate I

- H2O + H+ + 5-Methylthioadenosine -> 5'-Deoxy-5'-methylthioinosine + NH3 in the cytosol. S-methyl-5'-thioadenosine amidohydrolase (EC 3.5.4.31), encoded by WP_003431467.1 or WP_003431467.1.
Subsystem: S-methyl-5'-thioadenosine degradation III

- Oxidized-flavodoxins + H2O + 1-Hydroxy-2-methyl-2-butenyl 4-diphosphate <-> Reduced-flavodoxins + 2 H+ + 2-C-methyl-D-erythritol2-4-cyclodiphosphate in the cytosol. rxn43581_c0 (EC 1.17.7.3), encoded by WP_003424490.1.
Subsystem: methylerythritol phosphate pathway I

- Phosphate + Maltotetraose -> Glucose-1-phosphate + Amylotriose in the cytosol. maltodextrin phosphorylase (EC 2.4.1.1), encoded by WP_236872586.1.
Subsystem: glycogen degradation I

- 2-Amino-3-carboxymuconate semialdehyde -> H2O + Quinolinate in the cytosol. rxn02989, no gene assigned.
Subsystem: Tryptophan metabolism

- H2O2 + 2-Oxo-6-aminocaproate -> H2O + CO2 + 5-Aminopentanoate in the cytosol. RXN-8243, no gene assigned.
Subsystem: L-lysine degradation VII

- Undecaprenyl diphospho N-acetyl-glucosamine + UDP-N-acetyl-D-mannosamine -> UDP + N-Acetyl-beta-D-mannosaminyl-1,4-N-acetyl-D- glucosaminyldiphosphoundecaprenol in the cytosol. UDP-N-acetyl-D-mannosamine:N-acetyl-beta-D-glucosaminyldiphosphoundecaprenol beta-1,4-N-acetylmannosaminyltransferase (EC 2.4.1.187), no gene assigned.
Subsystem: poly(ribitol phosphate) wall teichoic acid biosynthesis I (B. subtilis)

- UDP-N-acetylglucosamine + Undecaprenylphosphate -> UMP + Undecaprenyl diphospho N-acetyl-glucosamine in the cytosol. UDP-N-acetyl-D-glucosamine:undecaprenyl-phosphate N-acetyl-D-glucosamine phosphotransferase (EC 2.7.8.33), no gene assigned.
Subsystem: enterobacterial common antigen biosynthesis

- UDP + Trehalose 6-phosphate -> UDP-glucose + D-glucose-6-phosphate in the cytosol. UDPglucose:D-glucose-6-phosphate 1-alpha-D-glucosyltransferase (EC 2.4.1.15), no gene assigned.
Subsystem: trehalose biosynthesis I

- L-Glutamine + ribose-5-phosphate + Glyceraldehyde3-phosphate -> 3 H2O + Phosphate + Pyridoxal phosphate + L-Glutamate + H+ in the cytosol. pyridoxal 5'-phosphate synthase (glutamine hydrolyzing) (EC 4.3.3.6), no gene assigned.
Subsystem: pyridoxal 5'-phosphate biosynthesis II

- Phosphate + Oxaloacetate -> Phosphoenolpyruvate + H2CO3 in the cytosol. phosphate:oxaloacetate carboxy-lyase (phosphorylating) (EC 4.1.1.31), no gene assigned.
Subsystem: mixed acid fermentation

- 3 H2O + H2S + 6 Oxidized-ferredoxins -> 6 H+ + Sulfite + 6 Reduced-ferredoxins in the cytosol. SULFITE-REDUCTASE-FERREDOXIN-RXN (EC 1.8.7.1), no gene assigned.
Subsystem: assimilatory sulfate reduction II

- 1,2-diacyl-sn-glycero-3-phospho-L-serine + H+ -> L-1-PHOSPHATIDYL-ETHANOLAMINE + CO2 in the cytosol. phosphatidylserine decarboxylase (EC 4.1.1.65), no gene assigned.
Subsystem: superpathway of phospholipid biosynthesis I (bacteria)

- L-Serine + L-1-PHOSPHATIDYL-ETHANOLAMINE -> Aminoethanol + 1,2-diacyl-sn-glycero-3-phospho-L-serine in the cytosol. L-serine-phosphatidylethanolamine phosphatidyltransferase (EC 2.7.8.29), no gene assigned.
Subsystem: superpathway of phospholipid biosynthesis II (plants)